Cardiolipin Biosynthesis CL(16:0/18:0/22:5(4Z,7Z,10Z,13Z,16Z)/18:0) (SMP0027138, PW028015)

Organism: Homo sapiens
Category: Metabolite Pathway / Metabolic

Summary:
Cardiolipin (CL) is an important component of the inner mitochondrial membrane where it constitutes about 20% of the total lipid composition. It is essential for the optimal function of numerous enzymes that are involved in mitochondrial energy metabolism. (Wikipedia) Cardiolipin biosynthesis occurs mainly in the mitochondria, but there also exists an alternative synthesis route for CDP-diacylglycerol that takes place in the endoplasmic reticulum. This second route may supplement this pathway. All membrane-localized enzymes are coloured dark green in the image. First, dihydroxyacetone phosphate (or glycerone phosphate) from glycolysis is used by the cytosolic enzyme glycerol-3-phosphate dehydrogenase [NAD(+)] to synthesize sn-glycerol 3-phosphate. Second, the mitochondrial outer membrane enzyme glycerol-3-phosphate acyltransferase esterifies an acyl-group to the sn-1 position of sn-glycerol 3-phosphate to form 1-acyl-sn-glycerol 3-phosphate (lysophosphatidic acid or LPA). Third, the enzyme 1-acyl-sn-glycerol-3-phosphate acyltransferase converts LPA into phosphatidic acid (PA or 1,2-diacyl-sn-glycerol 3-phosphate) by esterifying an acyl-group to the sn-2 position of the glycerol backbone. PA is then transferred to the inner mitochondrial membrane to continue cardiolipin synthesis. Fourth, magnesium-dependent phosphatidate cytidylyltransferase catalyzes the conversion of PA into CDP-diacylglycerol. Fifth, CDP-diacylglycerol--glycerol-3-phosphate 3-phosphatidyltransferase synthesizes phosphatidylglycerophosphate (PGP). Sixth, phosphatidylglycerophosphatase and protein-tyrosine phosphatase dephosphorylates PGP to form phosphatidylglycerol (PG). Last, cardiolipin synthase catalyzes the synthesis of cardiolipin by transferring a phosphatidyl group from a second CDP-diacylglycerol to PG. It requires a divalent metal cation cofactor.

Reactions:
1. NADH + Dihydroxyacetone phosphate + Hydrogen Ion => NAD + Glycerol 3-phosphate; enzyme: Glycerol-3-phosphate dehydrogenase [NAD(+)], cytoplasmic (GPD1)
2. Palmityl-CoA + Glycerol 3-phosphate => Coenzyme A + LPA(16:0/0:0); enzyme: Glycerol-3-phosphate acyltransferase 1, mitochondrial (GPAM)
3. Stearoyl-CoA + LPA(16:0/0:0) => Coenzyme A + PA(16:0/18:0); enzyme: 1-acyl-sn-glycerol-3-phosphate acyltransferase epsilon (AGPAT5)
4. Cytidine triphosphate + PA(16:0/18:0) => CDP-DG(16:0/18:0) + Pyrophosphate; enzyme: Phosphatidate cytidylyltransferase 2 (CDS2); EC 2.7.7.41
5. CDP-DG(16:0/18:0) + Glycerol 3-phosphate => Cytidine monophosphate + PGP(16:0/18:0); enzyme: CDP-diacylglycerol--glycerol-3-phosphate 3-phosphatidyltransferase, mitochondrial (PGS1); EC 2.7.8.5
6. Water + PGP(16:0/18:0) => PG(16:0/18:0) + Phosphate; enzyme: Phosphatidylglycerophosphatase and protein-tyrosine phosphatase 1 (PTPMT1)
7. CDP-DG(22:5(4Z,7Z,10Z,13Z,16Z)/18:0) + PG(16:0/18:0) => Cytidine monophosphate + CL(16:0/18:0/22:5(4Z,7Z,10Z,13Z,16Z)/18:0); enzyme: Cardiolipin synthase (CRLS1)

Linked pathways:
Glycolysis via Dihydroxyacetone phosphate

Proteins:
Phosphatidate cytidylyltransferase 2 (CDS2, O95674); Cardiolipin synthase (CRLS1, Q9UJA2); CDP-diacylglycerol--glycerol-3-phosphate 3-phosphatidyltransferase, mitochondrial (PGS1, Q32NB8); Glycerol-3-phosphate acyltransferase 1, mitochondrial (GPAM, Q9HCL2); Glycerol-3-phosphate dehydrogenase [NAD(+)], cytoplasmic (GPD1, P21695); Phosphatidylglycerophosphatase and protein-tyrosine phosphatase 1 (PTPMT1, Q8WUK0); 1-acyl-sn-glycerol-3-phosphate acyltransferase epsilon (AGPAT5, Q9NUQ2)

Metabolites:
CDP-DG(16:0/18:0); CDP-DG(22:5(4Z,7Z,10Z,13Z,16Z)/18:0); CL(16:0/18:0/22:5(4Z,7Z,10Z,13Z,16Z)/18:0); Coenzyme A; Cytidine monophosphate; Cytidine triphosphate; Dihydroxyacetone phosphate; Glycerol 3-phosphate; Hydrogen Ion; LPA(16:0/0:0); NAD; NADH; PA(16:0/18:0); PG(16:0/18:0); PGP(16:0/18:0); Palmityl-CoA; Phosphate; Pyrophosphate; Stearoyl-CoA; Water

References:
PMID 16678169, PMID 21173190, PMID 22409430, PMID 18238778, PMID 16460752, PMID 24549054, PMID 7772607, PMID 14702039, PMID 17974005